Lysine biosynthesis in Secundilactobacillus paracollinoides
Subsystem of Lactobacillus paracollinoides strain TMW 1.1995 (Tjmoutinho/Lactobacillus), a genome-scale metabolic model of Secundilactobacillus paracollinoides. It holds 7 reactions and 4 genes.
The model file names no subsystems; reactions are grouped by the subsystem or pathway that their identifiers have in BiGG, VMH, KEGG or MetaCyc, so a group may be only a fragment of its pathway.

reaction | equation | compartment | EC | gene rule | PMID
N6-Acetyl-LL-2,6-diaminoheptanedioate amidohydrolase | H2O + N-acetyl-LL-2,6-diaminopimelate <-> Acetate + LL-2,6-Diaminopimelate | cytosol | 3.5.1.47 | 240427_._21_._peg_._1807 | -
LL-2,6-Diaminoheptanedioate 2-epimerase | LL-2,6-Diaminopimelate <-> meso-2,6-Diaminopimelate | cytosol | 5.1.1.7 | 240427_._21_._peg_._1803 | -
meso-2,6-diaminoheptanedioate carboxy-lyase (L-lysine-forming) | H+ + meso-2,6-Diaminopimelate <-> CO2 + L-Lysine | cytosol | 4.1.1.20 | 240427_._21_._peg_._1805 | -
UDP-N-acetylmuramoyl-L-alanyl-D-glutamate:(L)-meso-2,6-diaminoheptanedioate gamma-ligase (ADP-forming) | ATP + meso-2,6-Diaminopimelate + UDP-N-acetylmuramoyl-L-alanyl-D-glutamate -> ADP + Phosphate + H+ + UDP-N-acetylmuramoyl-L-alanyl-D-gamma-glutamyl-meso-2-6-diaminopimelate | cytosol | 6.3.2.13 | - | -
UDP-N-acetylmuramoyl-L-alanyl-D-glutamyl-meso-2,6-diaminoheptanedioate:D-alanyl-D-alanine ligase(ADP-forming) | ATP + Ala-Ala + UDP-N-acetylmuramoyl-L-alanyl-D-gamma-glutamyl-meso-2-6-diaminopimelate -> ADP + Phosphate + H+ + UDP-N-acetylmuramoyl-L-alanyl-D-glutamyl-6-carboxy-L-lysyl-D-alanyl- D-alanine | cytosol | 6.3.2.10, 6.3.2.15 | - | -
rxn03012 | L-2-Amino-6-oxopimelate -> H2O + H+ + tetrahydrodipicolinate | cytosol | 3.5.99.- | - | -
Acetyl-CoA:L-2,3,4,5-tetrahydrodipicolinate N2-acetyltransferase | H2O + Acetyl-CoA + tetrahydrodipicolinate <-> CoA + L-2-Acetamido-6-oxopimelate | cytosol | 2.3.1.89 | 240427_._21_._peg_._1806 | -

Genes: 240427_._21_._peg_._1806, 240427_._21_._peg_._1803, 240427_._21_._peg_._1807, 240427_._21_._peg_._1805